Glycine, serine, alanine, and threonine metabolism in Staphylococcus aureus subsp aureus CIGC128
Subsystem of AGORA2 Staphylococcus aureus subsp aureus CIGC128, a genome-scale metabolic model of Staphylococcus aureus subsp aureus CIGC128, version 2.01. It holds 22 reactions and 23 genes.

reaction | equation | compartment | EC | gene rule | PMID
aspartate kinase, irreversible | L-aspartate + ATP => 4-Phospho-L-aspartate + ADP | cytosol | - | 931459.3.1748.peg or 931459.3.1812.peg | -
aspartate-semialdehyde dehydrogenase | L-Aspartate 4-semialdehyde + NADP+ + phosphate <=> 4-Phospho-L-aspartate + H+ + NADPH | cytosol | 1.2.1.11 | 931459.3.1813_2.peg | -
choline dehydrogenase | Choline + NAD+ => betaine aldehyde + H+ + NADH | cytosol | 1.1.1.-, 1.1.1.1 | DH56_RS06510 | -
betaine-aldehyde dehydrogenase | betaine aldehyde + H2O + NAD+ => glycine betaine + 2 H+ + NADH | cytosol | 1.2.1.8 | DH56_RS06515 | -
betaine-aldehyde dehydrogenase | betaine aldehyde + H2O + NADP+ => glycine betaine + 2 H+ + NADPH | cytosol | 1.2.1.8 | DH56_RS06515 | -
glycerate dehydrogenase | H+ + 3-hydroxypyruvate + NADH <=> D-glycerate + NAD+ | cytosol | 1.1.1.29 | DH56_RS10690 or DH56_RS05085 | -
Glycerate dehydrogenase (NADP) | H+ + 3-hydroxypyruvate + NADPH <=> D-glycerate + NADP+ | cytosol | 1.1.1.79, 1.1.1.81 | DH56_RS05085 or DH56_RS10690 | -
homoserine dehydrogenase (NADH) | L-homoserine + NAD+ <=> L-Aspartate 4-semialdehyde + H+ + NADH | cytosol | 1.1.1.3 | 931459.3.1749.peg | -
homoserine dehydrogenase (NADPH) | L-homoserine + NADP+ <=> L-Aspartate 4-semialdehyde + H+ + NADPH | cytosol | 1.1.1.3 | 931459.3.1749.peg | -
homoserine kinase | ATP + L-homoserine => ADP + H+ + O-phosphonato-L-homoserine(2-) | cytosol | 2.7.1.39 | 931459.3.1751_6.peg | -
Threonine Synthase | H2O + O-phosphonato-L-homoserine(2-) => phosphate + L-threonine | cytosol | 4.2.3.1 | 931459.3.1750.peg | -
Threonine aldolase | L-threonine => Acetaldehyde + Glycine | cytosol | - | 931459.3.1737.peg | -
glycine-cleavage complex | Glycine + H+ + Lipoylprotein => S-Aminomethyldihydrolipoylprotein + CO2 | cytosol | 1.4.4.2 | DH56_RS14245 or DH56_RS14250 | -
glycine cleavage complex | S-Aminomethyldihydrolipoylprotein + 5,6,7,8-Tetrahydrofolate => Dihydrolipolprotein + 5,10-Methylenetetrahydrofolate + Ammonium | cytosol | 2.1.2.10 | DH56_RS14255 and DH56_RS10560 | -
glycine-cleavage complex | Dihydrolipolprotein + NAD+ => H+ + Lipoylprotein + NADH | cytosol | 1.8.1.4 | (unknown gene and DH56_RS10560) or (DH56_RS10560 and DH56_RS14245 and DH56_RS14250) | -
Glycine Hydroxymethyltransferase, Reversible | L-serine + 5,6,7,8-Tetrahydrofolate <=> Glycine + H2O + 5,10-Methylenetetrahydrofolate | cytosol | 2.1.2.1 | 931459.3.2598.peg | -
glycine C-acetyltransferase irreversible | Acetyl-CoA + Glycine => L-2-amino-3-oxobutanoic acid + CoA | cytosol | - | 931459.3.994_4.peg | -
L-threonine dehydrogenase | NAD+ + L-threonine => L-2-amino-3-oxobutanoic acid + H+ + NADH | cytosol | 1.1.1.103 | 931459.3.997.peg | -
L-Threonine Deaminase | L-threonine => 2-Oxobutanoate + Ammonium | cytosol | 4.3.1.19 | 931459.3.1859_2.peg or 931459.3.2547_3.peg | -
3-Phospho-D-glycerateNAD+ 2-oxidoreductase | 3-Phospho-D-glycerate + NAD+ <=> 3-phosphonatooxypyruvate(3-) + H+ + NADH | cytosol | 1.1.1.95 | 931459.3.2197.peg | -
Phosphoserine Transaminase | 3-phosphonatooxypyruvate(3-) + L-glutamate => 2-Oxoglutarate + O-Phospho-L-serine | cytosol | 2.6.1.52 | 931459.3.2196_3.peg | -
Phosphoserine Phosphatase (L-Serine) | H2O + O-Phospho-L-serine => phosphate + L-serine | cytosol | 3.1.3.3 | 931459.3.2198_4.peg | -